Unassigned in Escherichia coli P0299438 4
Subsystem of AGORA2 Escherichia coli P0299438 4, a genome-scale metabolic model of Escherichia coli P0299438 4, version 2.01. It holds 5 reactions and 3 genes.

- ATP + H+ + Propionate → Propinol adenylate + Diphosphate in the cytosol. Propanoate:CoA ligase (AMP-forming) irreversible, encoded by ECP02994384_RS23400.
- Propinol adenylate + CoA ⇌ AMP + H+ + Propanoyl-CoA in the cytosol. Propinol Adenylate:Coa Ligase (AMP-Forming) Ec:6.2.1.17 Ec:6.2.1.1, encoded by ECP02994384_RS23400.
- ATP + D-glycerate → 3-Phospho-D-glycerate + ADP + H+ in the cytosol. ATP:(R)-Glycerate 3-Phosphotransferase Ec:2.7.1.31, encoded by ECP02994384_RS03040.
- Isocitrate + NADP+ ⇌ oxalatosuccinate(3-) + H+ + NADPH in the cytosol. Isocitrate:NADP+ Oxidoreductase (Decarboxylating) Ec:1.1.1.42, encoded by ECP02994384_RS06845.
- oxalatosuccinate(3-) + H+ → 2-Oxoglutarate + CO2 in the cytosol. Oxalosuccinate:NADP+ Oxidoreductase (Decarboxylating) Ec:1.1.1.42, encoded by ECP02994384_RS06845.